Cardiolipin Biosynthesis CL(18:2(9Z,12Z)/22:6(4Z,7Z,10Z,13Z,16Z,19Z)/18:4(6Z,9Z,12Z,15Z)/16:0) (SMP0342804)

Organism: Mus musculus
Category: Metabolite Pathway / Metabolic

Description
Cardiolipin (CL) is an important component of the inner mitochondrial membrane where it constitutes about 20% of the total lipid composition. It is essential for the optimal function of numerous enzymes that are involved in mitochondrial energy metabolism (Wikipedia). Cardiolipin biosynthesis occurs mainly in the mitochondria, but there also exists an alternative synthesis route for CDP-diacylglycerol that takes place in the endoplasmic reticulum. This second route may supplement this pathway. All membrane-localized enzymes are coloured dark green in the image. First, dihydroxyacetone phosphate (or glycerone phosphate) from glycolysis is used by the cytosolic enzyme glycerol-3-phosphate dehydrogenase [NAD(+)] to synthesize sn-glycerol 3-phosphate. Second, the mitochondrial outer membrane enzyme glycerol-3-phosphate acyltransferase esterifies an acyl-group to the sn-1 position of sn-glycerol 3-phosphate to form 1-acyl-sn-glycerol 3-phosphate (lysophosphatidic acid or LPA). Third, the enzyme 1-acyl-sn-glycerol-3-phosphate acyltransferase converts LPA into phosphatidic acid (PA or 1,2-diacyl-sn-glycerol 3-phosphate) by esterifying an acyl-group to the sn-2 position of the glycerol backbone. PA is then transferred to the inner mitochondrial membrane to continue cardiolipin synthesis. Fourth, magnesium-dependent phosphatidate cytidylyltransferase catalyzes the conversion of PA into CDP-diacylglycerol. Fifth, CDP-diacylglycerol--glycerol-3-phosphate 3-phosphatidyltransferase synthesizes phosphatidylglycerophosphate (PGP). Sixth, phosphatidylglycerophosphatase and protein-tyrosine phosphatase dephosphorylates PGP to form phosphatidylglycerol (PG). Last, cardiolipin synthase catalyzes the synthesis of cardiolipin by transferring a phosphatidyl group from a second CDP-diacylglycerol to PG. It requires a divalent metal cation cofactor.

References
PMID 3027100, PMID 3755721, PMID 3015943, PMID 1721057, PMID 16682971, PMID 16141072